Organism: Homo sapiens
Category: Metabolic

Description
A triglyceride (TG, triacylglycerol, TAG, or triacylglyceride) is an ester derived from glycerol and three fatty acids. Triglycerides are the main constituents of body fat in humans and other animals, as well as vegetable fat. They are also present in the blood to enable the bidirectional transference of adipose fat and blood glucose from the liver, and are a major component of human skin oils. (Wikipedia) De novo biosynthesis of triglycerides is also known as the phosphatidic acid pathway, and it is mainly associated with the liver and adipose tissue. All membrane-localized enzymes are coloured dark green in the image. First, dihydroxyacetone phosphate (or glycerone phosphate) from glycolysis is used by the cytosolic enzyme glycerol-3-phosphate dehydrogenase [NAD(+)] to synthesize sn-glycerol 3-phosphate. Second, the mitochondrial outer membrane enzyme glycerol-3-phosphate acyltransferase esterifies an acyl-group to the sn-1 position of sn-glycerol 3-phosphate to form 1-acyl-sn-glycerol 3-phosphate (lysophosphatidic acid or LPA). The next three steps are localized to the endoplasmic reticulum membrane. The enzyme 1-acyl-sn-glycerol-3-phosphate acyltransferase converts LPA into phosphatidic acid (1,2-diacyl-sn-glycerol 3-phosphate) by esterifying an acyl-group to the sn-2 position of the glycerol backbone. Next, magnesium-dependent phosphatidate phosphatase catalyzes the conversion of phosphatidic acid into diacylglycerol. Last, the enzyme diacylglycerol O-acyltransferase synthesizes triacylglycerol from diacylglycerol and a fatty acyl-CoA.

Proteins
Glycerol-3-phosphate acyltransferase 1, mitochondrial (GPAM, Q9HCL2); Glycerol-3-phosphate dehydrogenase [NAD(+)], cytoplasmic (GPD1, P21695); 1-acyl-sn-glycerol-3-phosphate acyltransferase alpha (AGPAT1, Q99943); Diacylglycerol O-acyltransferase 1 (DGAT1, O75907); Phosphatidate phosphatase LPIN1 (LPIN1, Q14693)

Metabolites
Coenzyme A; DG(i-20:0/i-18:0/0:0); Dihydroxyacetone phosphate; Eicosanoyl-CoA; Glycerol 3-phosphate; Hydrogen Ion; Isoeicosanoyl-CoA; Isooctadecanoyl-CoA; LPA(i-20:0/0:0); NAD; NADH; PA(i-20:0/i-18:0); Phosphate; TG(i-20:0/i-18:0/20:0); Water

Reactions and transport
1. NADH + Dihydroxyacetone phosphate + Hydrogen Ion => NAD + Glycerol 3-phosphate; catalyst: Glycerol-3-phosphate dehydrogenase [NAD(+)], cytoplasmic (GPD1)
2. Isoeicosanoyl-CoA + Glycerol 3-phosphate => Coenzyme A + LPA(i-20:0/0:0); catalyst: Glycerol-3-phosphate acyltransferase 1, mitochondrial (GPAM)
3. LPA(i-20:0/0:0) + Isooctadecanoyl-CoA => Coenzyme A + PA(i-20:0/i-18:0); catalyst: 1-acyl-sn-glycerol-3-phosphate acyltransferase alpha (AGPAT1)
4. Water + PA(i-20:0/i-18:0) => DG(i-20:0/i-18:0/0:0) + Phosphate; catalyst: Phosphatidate phosphatase LPIN1 (LPIN1)
5. Eicosanoyl-CoA + DG(i-20:0/i-18:0/0:0) => Coenzyme A + TG(i-20:0/i-18:0/20:0); catalyst: Diacylglycerol O-acyltransferase 1 (DGAT1)

Linked pathways
Glycolysis via Dihydroxyacetone phosphate

References
PMID 18238778, PMID 21873652, PMID 16214399, PMID 8944226, PMID 24549054, PMID 7772607, PMID 14702039, PMID 17974005

Pathway: De Novo Triacylglycerol Biosynthesis TG(i-20:0/i-18:0/20:0) (SMP0040542, PW041446)